One subsystem of AGORA2 Bacteroides vulgatus ERR2221256, a genome-scale metabolic model of Bacteroides vulgatus ERR2221256, version 2.01: 18 reactions and 6 genes.

- L-alanyl-L-aspartate + H2O <-> L-alanine + L-aspartate in the cytosol. Hydrolysis of L-alanyl-L-aspartate (EC 3.4.11.23), encoded by (ERR2221256.contigs.RAST.CDS.317 or ERR2221256.contigs.RAST.CDS.3810) or ERR2221256.contigs.RAST.CDS.929 or (ERR2221256.contigs.RAST.CDS.2901 or ERR2221256.contigs.RAST.CDS.3283) or ERR2221256.contigs.RAST.CDS.1453 or ERR2221256.contigs.RAST.CDS.1453. MetaNetX MNXR63966.
- L-alanyl-L-glutamine + H2O <-> L-alanine + L-glutamine in the cytosol. Hydrolysis of L-alanyl-L-glutamine (EC 3.4.11.23), encoded by (ERR2221256.contigs.RAST.CDS.3810 or ERR2221256.contigs.RAST.CDS.317) or ERR2221256.contigs.RAST.CDS.929 or (ERR2221256.contigs.RAST.CDS.3283 or ERR2221256.contigs.RAST.CDS.2901) or ERR2221256.contigs.RAST.CDS.1453 or ERR2221256.contigs.RAST.CDS.1453. MetaNetX MNXR63967.
- L-alanyl-L-glutamate + H2O <-> L-alanine + L-glutamate in the cytosol. Hydrolysis of L-alanyl-L-glutamate (EC 3.4.11.23), encoded by (ERR2221256.contigs.RAST.CDS.317 or ERR2221256.contigs.RAST.CDS.3810) or ERR2221256.contigs.RAST.CDS.929 or (ERR2221256.contigs.RAST.CDS.2901 or ERR2221256.contigs.RAST.CDS.3283) or ERR2221256.contigs.RAST.CDS.1453 or ERR2221256.contigs.RAST.CDS.1453. MetaNetX MNXR46338.
- L-alanylglycine + H2O <-> L-alanine + Glycine in the cytosol. Hydrolysis of L-alanylglycine (EC 3.4.11.23), encoded by (ERR2221256.contigs.RAST.CDS.3810 or ERR2221256.contigs.RAST.CDS.317) or ERR2221256.contigs.RAST.CDS.929 or (ERR2221256.contigs.RAST.CDS.2901 or ERR2221256.contigs.RAST.CDS.3283) or ERR2221256.contigs.RAST.CDS.1453 or ERR2221256.contigs.RAST.CDS.1453. MetaNetX MNXR63968.
- L-alanyl-L-histidine + H2O <-> L-alanine + L-histidine in the cytosol. Hydrolysis of L-alanyl-L-histidine (EC 3.4.11.23), encoded by (ERR2221256.contigs.RAST.CDS.3810 or ERR2221256.contigs.RAST.CDS.317) or ERR2221256.contigs.RAST.CDS.929 or (ERR2221256.contigs.RAST.CDS.3283 or ERR2221256.contigs.RAST.CDS.2901) or ERR2221256.contigs.RAST.CDS.1453 or ERR2221256.contigs.RAST.CDS.1453. MetaNetX MNXR63969.
- L-alanyl-L-leucine + H2O <-> L-alanine + L-leucine in the cytosol. Hydrolysis of L-alanyl-L-leucine (EC 3.4.11.23), encoded by (ERR2221256.contigs.RAST.CDS.317 or ERR2221256.contigs.RAST.CDS.3810) or ERR2221256.contigs.RAST.CDS.929 or (ERR2221256.contigs.RAST.CDS.3283 or ERR2221256.contigs.RAST.CDS.2901) or ERR2221256.contigs.RAST.CDS.1453 or ERR2221256.contigs.RAST.CDS.1453. MetaNetX MNXR14387.
- L-alanyl-L-threonine + H2O <-> L-alanine + L-threonine in the cytosol. Hydrolysis of L-alanyl-L-threonine (EC 3.4.11.23), encoded by (ERR2221256.contigs.RAST.CDS.317 or ERR2221256.contigs.RAST.CDS.3810) or ERR2221256.contigs.RAST.CDS.929 or (ERR2221256.contigs.RAST.CDS.3283 or ERR2221256.contigs.RAST.CDS.2901) or ERR2221256.contigs.RAST.CDS.1453 or ERR2221256.contigs.RAST.CDS.1453. MetaNetX MNXR80879.
- H2O + L-methionyl-L-alanine <-> L-alanine + L-methionine in the cytosol. Hydrolysis of L-methionyl-L-alanine (EC 3.4.11.23), encoded by (ERR2221256.contigs.RAST.CDS.3810 or ERR2221256.contigs.RAST.CDS.317) or ERR2221256.contigs.RAST.CDS.929 or (ERR2221256.contigs.RAST.CDS.2901 or ERR2221256.contigs.RAST.CDS.3283) or ERR2221256.contigs.RAST.CDS.1453 or ERR2221256.contigs.RAST.CDS.1453. MetaNetX MNXR80876.
- Glycyl-L-methionine + H2O <-> Glycine + L-methionine in the cytosol. Hydrolysis of Glycyl-L-methionine (EC 3.4.11.23), encoded by (ERR2221256.contigs.RAST.CDS.317 or ERR2221256.contigs.RAST.CDS.3810) or ERR2221256.contigs.RAST.CDS.929 or (ERR2221256.contigs.RAST.CDS.2901 or ERR2221256.contigs.RAST.CDS.3283) or ERR2221256.contigs.RAST.CDS.1453 or ERR2221256.contigs.RAST.CDS.1453. MetaNetX MNXR63965.
- Glycyl-L-asparagine + H2O <-> L-asparagine + Glycine in the cytosol. Hydrolysis of Glycyl-L-asparagine (EC 3.4.11.23), encoded by (ERR2221256.contigs.RAST.CDS.3810 or ERR2221256.contigs.RAST.CDS.317) or ERR2221256.contigs.RAST.CDS.929 or (ERR2221256.contigs.RAST.CDS.2901 or ERR2221256.contigs.RAST.CDS.3283) or ERR2221256.contigs.RAST.CDS.1453 or ERR2221256.contigs.RAST.CDS.1453. MetaNetX MNXR63971.
- Glycyl-L-aspartate + H2O <-> L-aspartate + Glycine in the cytosol. Hydrolysis of Glycyl-L-aspartate (EC 3.4.11.23), encoded by (ERR2221256.contigs.RAST.CDS.317 or ERR2221256.contigs.RAST.CDS.3810) or ERR2221256.contigs.RAST.CDS.929 or (ERR2221256.contigs.RAST.CDS.3283 or ERR2221256.contigs.RAST.CDS.2901) or ERR2221256.contigs.RAST.CDS.1453 or ERR2221256.contigs.RAST.CDS.1453. MetaNetX MNXR63975.
- Glycyl-L-glutamine + H2O <-> L-glutamine + Glycine in the cytosol. Hydrolysis of Glycyl-L-glutamine (EC 3.4.11.23), encoded by (ERR2221256.contigs.RAST.CDS.317 or ERR2221256.contigs.RAST.CDS.3810) or ERR2221256.contigs.RAST.CDS.929 or (ERR2221256.contigs.RAST.CDS.3283 or ERR2221256.contigs.RAST.CDS.2901) or ERR2221256.contigs.RAST.CDS.1453 or ERR2221256.contigs.RAST.CDS.1453. MetaNetX MNXR63972.
- Glycyl-L-glutamate + H2O <-> L-glutamate + Glycine in the cytosol. Hydrolysis of Glycyl-L-glutamate (EC 3.4.11.23), encoded by (ERR2221256.contigs.RAST.CDS.317 or ERR2221256.contigs.RAST.CDS.3810) or ERR2221256.contigs.RAST.CDS.929 or (ERR2221256.contigs.RAST.CDS.3283 or ERR2221256.contigs.RAST.CDS.2901) or ERR2221256.contigs.RAST.CDS.1453 or ERR2221256.contigs.RAST.CDS.1453. MetaNetX MNXR63973.
- Glycylleucine + H2O <-> Glycine + L-leucine in the cytosol. Hydrolysis of Glycylleucine (EC 3.4.11.2), encoded by (ERR2221256.contigs.RAST.CDS.317 or ERR2221256.contigs.RAST.CDS.3810) or ERR2221256.contigs.RAST.CDS.929 or (ERR2221256.contigs.RAST.CDS.3283 or ERR2221256.contigs.RAST.CDS.2901) or ERR2221256.contigs.RAST.CDS.1453 or ERR2221256.contigs.RAST.CDS.1453. MetaNetX MNXR100349.
- Glycylphenylalanine + H2O <-> Glycine + L-phenylalanine in the cytosol. Hydrolysis of Glycylphenylalanine (EC 3.4.11.2), encoded by (ERR2221256.contigs.RAST.CDS.3810 or ERR2221256.contigs.RAST.CDS.317) or ERR2221256.contigs.RAST.CDS.929 or (ERR2221256.contigs.RAST.CDS.3283 or ERR2221256.contigs.RAST.CDS.2901) or ERR2221256.contigs.RAST.CDS.1453 or ERR2221256.contigs.RAST.CDS.1453. MetaNetX MNXR100357.
- Glycylproline + H2O <-> Glycine + L-proline in the cytosol. Hydrolysis of Prolylglycine (EC 3.4.13.18), encoded by (ERR2221256.contigs.RAST.CDS.3810 or ERR2221256.contigs.RAST.CDS.317) or ERR2221256.contigs.RAST.CDS.929 or (ERR2221256.contigs.RAST.CDS.2901 or ERR2221256.contigs.RAST.CDS.3283) or ERR2221256.contigs.RAST.CDS.1453 or ERR2221256.contigs.RAST.CDS.1453. MetaNetX MNXR100360.
- Glycyl-L-tyrosine + H2O <-> Glycine + L-tyrosine in the cytosol. Hydrolysis of Glycyl-L-tyrosine (EC 3.4.11.23), encoded by (ERR2221256.contigs.RAST.CDS.3810 or ERR2221256.contigs.RAST.CDS.317) or ERR2221256.contigs.RAST.CDS.929 or (ERR2221256.contigs.RAST.CDS.3283 or ERR2221256.contigs.RAST.CDS.2901) or ERR2221256.contigs.RAST.CDS.1453 or ERR2221256.contigs.RAST.CDS.1453. MetaNetX MNXR29607.
- Gly-Cys + H2O -> L-cysteine + Glycine in the cytosol. Gly-Cys aminopeptidase, encoded by (ERR2221256.contigs.RAST.CDS.3810 or ERR2221256.contigs.RAST.CDS.317) or ERR2221256.contigs.RAST.CDS.929 or (ERR2221256.contigs.RAST.CDS.3283 or ERR2221256.contigs.RAST.CDS.2901) or ERR2221256.contigs.RAST.CDS.1453 or ERR2221256.contigs.RAST.CDS.1453. MetaNetX MNXR29604.

Subsystem: Peptide metabolism